Pathway: Citrate cycle (TCA cycle) - Rhodococcus sp. DN22
KEGG pathway rhoo00020
Organism: Rhodococcus sp. DN22 (Prokaryotes > Bacteria > Actinomycetota > Rhodococcus)
Derived from the reference map by orthology, which does not show that the pathway is active here.
Only part of this genome's gene assignments is listed here.
Class: Metabolism > Carbohydrate metabolism

The citrate cycle (TCA cycle, Krebs cycle) is an important aerobic pathway for the final steps of the oxidation of carbohydrates and fatty acids. The cycle starts with acetyl-CoA, the activated form of acetate, derived from glycolysis and pyruvate oxidation for carbohydrates and from beta oxidation of fatty acids. The two-carbon acetyl group in acetyl-CoA is transferred to the four-carbon compound of oxaloacetate to form the six-carbon compound of citrate. In a series of reactions two carbons in citrate are oxidized to CO2 and the reaction pathway supplies NADH for use in the oxidative phosphorylation and other metabolic processes. The pathway also supplies important precursor metabolites including 2-oxoglutarate. At the end of the cycle the remaining four-carbon part is transformed back to oxaloacetate. According to the genome sequence data, many organisms seem to lack genes for the full cycle, but contain genes for specific segments.

## Citrate cycle, second carbon oxidation, 2-oxoglutarate => oxaloacetate (module M00011, complete in this genome)
(1) 2-Oxoglutarate + Enzyme N6-(lipoyl)lysine => [Dihydrolipoyllysine-residue succinyltransferase] S-succinyldihydrolipoyllysine. 2-Oxoglutarate + Thiamin diphosphate <=> 3-Carboxy-1-hydroxypropyl-ThPP + CO2 (R00621, EC 1.2.4.2). Catalysed by multifunctional 2-oxoglutarate metabolism enzyme: RA302_19995. Then: 3-Carboxy-1-hydroxypropyl-ThPP + Enzyme N6-(lipoyl)lysine <=> [Dihydrolipoyllysine-residue succinyltransferase] S-succinyldihydrolipoyllysine + Thiamin diphosphate (R03316, EC 1.2.4.2). Catalysed by multifunctional 2-oxoglutarate metabolism enzyme: RA302_19995. Alternatively: 2-Oxoglutarate + Enzyme N6-(lipoyl)lysine <=> [Dihydrolipoyllysine-residue succinyltransferase] S-succinyldihydrolipoyllysine + CO2 (R01700, EC 1.2.4.2). Catalysed by multifunctional 2-oxoglutarate metabolism enzyme: RA302_19995.
(2) [Dihydrolipoyllysine-residue succinyltransferase] S-succinyldihydrolipoyllysine <=> Succinyl-CoA + Enzyme N6-(dihydrolipoyl)lysine. Succinyl-CoA + Enzyme N6-(dihydrolipoyl)lysine <=> CoA + [Dihydrolipoyllysine-residue succinyltransferase] S-succinyldihydrolipoyllysine (R02570, EC 2.3.1.61). Catalysed by multifunctional 2-oxoglutarate metabolism enzyme: RA302_19995.
(3) Enzyme N6-(dihydrolipoyl)lysine <=> Enzyme N6-(lipoyl)lysine. Enzyme N6-(dihydrolipoyl)lysine + NAD+ <=> Enzyme N6-(lipoyl)lysine + NADH + H+ (R07618, EC 1.8.1.4). Catalysed by dihydrolipoyl dehydrogenase: lpdA (RA302_07705), lpdA (RA302_22435), lpdA (RA302_24480), lpdA (RA302_29740).
(4) Succinyl-CoA <=> Succinate. ATP + Succinate + CoA <=> ADP + Orthophosphate + Succinyl-CoA (R00405, EC 6.2.1.5). Catalysed by succinyl-CoA synthetase alpha subunit: sucD (RA302_21580); succinyl-CoA synthetase beta subunit: sucC (RA302_21585).
(5) Succinate <=> Fumarate. Reaction R02164.
(6) Fumarate <=> (S)-Malate. Reaction R01082.
(7) (S)-Malate => Oxaloacetate. (S)-Malate + Quinone <=> Oxaloacetate + Hydroquinone (R00361, EC 1.1.5.4). Catalysed by malate dehydrogenase (quinone): mqo (RA302_12395).

## Citrate cycle, first carbon oxidation, oxaloacetate => 2-oxoglutarate (module M00010, complete in this genome)
(1) Oxaloacetate + Acetyl-CoA <=> Citrate. Citrate + CoA <=> Acetyl-CoA + H2O + Oxaloacetate (R00351, EC 2.3.3.5). Catalysed by 2-methylcitrate synthase: RA302_24505.
(2) Citrate <=> Isocitrate. Citrate <=> cis-Aconitate + H2O (R01325, EC 4.2.1.3). Catalysed by aconitate hydratase A / 2-methylisocitrate dehydratase: acnA (RA302_14530). Then: Isocitrate <=> cis-Aconitate + H2O (R01900, EC 4.2.1.3). Catalysed by aconitate hydratase A / 2-methylisocitrate dehydratase: acnA. Alternatively: Citrate <=> Isocitrate (R01324, EC 4.2.1.3). Catalysed by aconitate hydratase A / 2-methylisocitrate dehydratase: acnA.
(3) Isocitrate => 2-Oxoglutarate. Reaction R01899 then R00268 or R00267 or R00709.

## Modules complete in this genome
  Citrate cycle, first carbon oxidation, oxaloacetate => 2-oxoglutarate (M00010)
  Citrate cycle, second carbon oxidation, 2-oxoglutarate => oxaloacetate (M00011)
  Gluconeogenesis, oxaloacetate => fructose-6P (M00003)
  Methylcitrate cycle (M00982)
